One subsystem of Path2Models BMID000000140378, a genome-scale metabolic model of Rhizobium leguminosarum bv. trifolii (strain WSM2304): 24 reactions and 75 genes.
The model assigns no subsystems; reactions are grouped by the KEGG pathway of their KEGG reaction, so a group may be only a fragment of its pathway. Arrows are two-way because the pipeline did not curate directions.

1. D-Phenylalanine:2-oxoglutarate aminotransferase, EC 2.6.1.21
   2-oxoglutarate + D-phenylalanine zwitterion <-> keto-phenylpyruvate + D-glutamate  (intracellular)
   Genes: Rleg2_1631

2. Phenylpyruvate:oxygen oxidoreductase (hydroxylating,decarboxylating), EC 1.13.11.27
   CO(2) + (2-hydroxyphenyl)acetate <-> keto-phenylpyruvate + dioxygen  (intracellular)
   Genes: Rleg2_1406 or Rleg2_5952 or MetaCyc_GJB3_1425_MONOMER or MetaCyc_GJB3_6019_MONOMER

3. Phenethylamine:oxygen oxidoreductase (deaminating), EC 1.4.3.21, 1.4.3.22, 1.4.3.4, 1.4.3.6
   H2O + dioxygen + phenylethylamine <-> NH4(+) + hydrogen peroxide + phenylacetaldehyde  (intracellular)
   Genes: Rleg2_5659

4. D-phenylalanine:acceptor oxidoreductase (deaminating), EC 1.4.99.1
   H2O + D-phenylalanine zwitterion + an oxidized electron acceptor <-> NH4(+) + keto-phenylpyruvate + AH2  (intracellular)
   Genes: Rleg2_0106 or Rleg2_0122 or Rleg2_0396 or Rleg2_4831 or Rleg2_4843 or Rleg2_6265

5. 2-phenylacetamide amidohydrolase, EC 3.5.1.4
   H(+) + H2O + 2-phenylacetamide <-> H(+) + NH4(+) + phenylacetate  (intracellular)
   Genes: Rleg2_6359

6. L-phenylalanine:NAD+ oxidoreductase (deaminating), EC 1.4.1.20, 1.4.1.9
   H2O + NAD(+) + L-phenylalanine <-> H(+) + NADH(2-) + NH4(+) + keto-phenylpyruvate  (intracellular)
   Genes: Rleg2_0967 or Rleg2_2736 or Rleg2_3580 or Rleg2_3830 or Rleg2_4551 or Rleg2_5386

7. Phenylethylalcohol:NAD+ oxidoreductase, EC 1.1.1.1, 1.1.1.90
   H(+) + NADH(2-) + phenylacetaldehyde <-> 2-phenylethanol + NAD(+)  (intracellular)
   Genes: Rleg2_4902

8. trans-cinnamate,NADH:oxygen oxidoreductase (2,3-hydroxylating), EC 1.14.12.19
   H(+) + NADH(2-) + dioxygen + (2E)-3-phenylprop-2-enoate <-> (2E)-3-(cis-5,6-dihydroxycyclohexa-1,3-dien-1-yl)prop-2-enoate + NAD(+)  (intracellular)
   Genes: Rleg2_0985 or Rleg2_2299 or Rleg2_6029 or Rleg2_6030

9. 3-phenylpropanoate,NADH:oxygen oxidoreductase (2,3-hydroxylating), EC 1.14.12.19
   H(+) + NADH(2-) + 3-phenylpropionate + dioxygen <-> 3-(cis-5,6-dihydroxycyclohexa-1,3-dienyl)propanoate + NAD(+)  (intracellular)
   Genes: Rleg2_0985 or Rleg2_2299 or Rleg2_6029 or Rleg2_6030

10. (S)-3-hydroxyacyl-CoA:NAD+ oxidoreductase, EC 1.1.1.157, 1.1.1.35
   H(+) + NADH(2-) + 3-oxoadipyl-CoA(5-) <-> 3-hydroxyadipyl-CoA + NAD(+)  (intracellular)
   Genes: Rleg2_3563 or Rleg2_0216 or MetaCyc_GJB3_6372_MONOMER or MetaCyc_GJB3_4559_MONOMER

11. (3S)-3-hydroxyacyl-CoA hydro-lyase, EC 4.2.1.17
   H2O + 2,3-didehydroadipoyl-CoA <-> 3-hydroxyadipyl-CoA  (intracellular)
   Genes: Rleg2_4369 or Rleg2_0216

12. acetaldehyde:NAD+ oxidoreductase (CoA-acetylating), EC 1.2.1.10
   H(+) + NADH(2-) + acetyl-CoA(4-) <-> CoA + acetaldehyde + NAD(+)  (intracellular)
   Genes: MetaCyc_GJB3_6180_MONOMER or MetaCyc_GJB3_6377_MONOMER or MetaCyc_GJB3_6413_MONOMER or MetaCyc_GJB3_4486_MONOMER or MetaCyc_GJB3_4498_MONOMER or MetaCyc_GJB3_4523_MONOMER or MetaCyc_GJB3_4910_MONOMER or MetaCyc_GJB3_4951_MONOMER or MetaCyc_GJB3_4958_MONOMER or MetaCyc_GJB3_4970_MONOMER or MetaCyc_GJB3_5027_MONOMER or MetaCyc_GJB3_5064_MONOMER or MetaCyc_GJB3_5129_MONOMER or MetaCyc_GJB3_5346_MONOMER or MetaCyc_GJB3_5366_MONOMER or MetaCyc_GJB3_5477_MONOMER or MetaCyc_GJB3_5567_MONOMER or MetaCyc_GJB3_5572_MONOMER or MetaCyc_GJB3_5654_MONOMER or MetaCyc_GJB3_1396_MONOMER or MetaCyc_GJB3_2667_MONOMER or MetaCyc_GJB3_2946_MONOMER or MetaCyc_GJB3_3552_MONOMER or MetaCyc_GJB3_3839_MONOMER

13. L-Phenylalanine:oxygen oxidoreductase (deaminating), EC 1.4.3.2
   H2O + dioxygen + L-phenylalanine <-> NH4(+) + keto-phenylpyruvate + hydrogen peroxide  (intracellular)
   Genes: Rleg2_0967 or Rleg2_2736 or Rleg2_3580 or Rleg2_3830 or Rleg2_4551 or Rleg2_5386

14. L-phenylalanine ammonia-lyase (trans-cinnamate-forming), EC 4.3.1.24, 4.3.1.25, 4.3.1.5
   NH4(+) + (2E)-3-phenylprop-2-enoate <-> L-phenylalanine  (intracellular)
   Genes: MetaCyc_GJB3_5985_MONOMER or MetaCyc_GJB3_4431_MONOMER

15. L-Phenylalanine:2-oxoglutarate aminotransferase, EC 2.6.1.1, 2.6.1.24, 2.6.1.42, 2.6.1.5, 2.6.1.57, 2.6.1.58, 2.6.1.60, 2.6.1.7, 2.6.1.9
   2-oxoglutarate + L-phenylalanine <-> keto-phenylpyruvate + L-glutamate  (intracellular)
   Genes: Rleg2_5386 or Rleg2_0967 or Rleg2_3580 or Rleg2_3830 or Rleg2_2736 or Rleg2_4551 or MetaCyc_GJB3_4617_MONOMER or MetaCyc_GJB3_229_MONOMER or MetaCyc_GJB3_2772_MONOMER

16. L-phenylalanine:pyruvate aminotransferase, EC 2.6.1.58
   pyruvate + L-phenylalanine <-> keto-phenylpyruvate + L-alanine zwitterion  (intracellular)
   Genes: Rleg2_0967 or Rleg2_2736 or Rleg2_3580 or Rleg2_3830 or Rleg2_4551 or Rleg2_5386

17. L-Phenylalanine,tetrahydrobiopterin:oxygen oxidoreductase (4-hydroxylating), EC 1.14.16.1
   5,6,7,8-tetrahydrobiopterin + dioxygen + L-phenylalanine <-> H2O + D-erythro-7,8-dihydrobiopterin + L-tyrosine zwitterion  (intracellular)
   Genes: Rleg2_1403

18. L-Phenylalanine:oxygen 2-oxidoreductase (decarboxylating), EC 1.11.1.21, 1.11.1.7
   dioxygen + L-phenylalanine <-> CO(2) + 2-phenylacetamide  (intracellular)
   Genes: Rleg2_4680

19. Phenylacetate:CoA ligase, EC 6.2.1.-, 6.2.1.30
   diphosphate(3-) + AMP + phenylacetyl-CoA(4-) <-> CoA + ATP + phenylacetate  (intracellular)

20. phenylacetyl-CoA:oxygen oxidoreductase (1,2-epoxidizing), EC 1.14.13.149
   H2O + 2-(1,2-epoxy-1,2-dihydrophenyl)acetyl-CoA + NADP(+) <-> H(+) + dioxygen + phenylacetyl-CoA(4-) + NADPH  (intracellular)
   Genes: MetaCyc_GJB3_5355_MONOMER

21. N-Benzoylglycine amidohydrolase, EC 3.5.1.32
   benzoate + glycine <-> N-benzoylglycine + H2O  (intracellular)
   Genes: Rleg2_0628 or Rleg2_3165 or Rleg2_3609 or Rleg2_5073 or Rleg2_5220 or Rleg2_5562 or MetaCyc_GJB3_635_MONOMER or MetaCyc_GJB3_3208_MONOMER or MetaCyc_GJB3_3662_MONOMER or MetaCyc_GJB3_4940_MONOMER or MetaCyc_GJB3_5140_MONOMER or MetaCyc_GJB3_5287_MONOMER or MetaCyc_GJB3_5629_MONOMER

22. 2-oxepin-2(3H)-ylideneacetyl-CoA hydrolyase, EC 3.7.1.16
   H2O + oxepin-CoA <-> 3-oxo-5,6-dehydrosuberyl-CoA semialdehyde  (intracellular)

23. 3-oxo-5,6-dehydrosuberyl-CoA semialdehyde:NADP+ oxidoreductase, EC 1.17.1.7
   H2O + 3-oxo-5,6-dehydrosuberyl-CoA semialdehyde + NADP(+) <-> 2 H(+) + 3-oxo-5,6-dehydrosuberyl-CoA + NADPH  (intracellular)

24. 2-(1,2-epoxy-1,2-dihydrophenyl)acetyl-CoA isomerase, EC 5.3.3.18
   oxepin-CoA <-> 2-(1,2-epoxy-1,2-dihydrophenyl)acetyl-CoA  (intracellular)
   Genes: MetaCyc_GJB3_6151_MONOMER

Subsystem: Phenylalanine metabolism